iPSC_DA (opencobra/cobratoolbox): Aminosugar metabolism
Organism: Homo sapiens
19 reactions and 25 genes.

1. N-Acetylgalactosamine Kinase (ACGALK), EC 2.7.1.157, 2.7.1.162
   ATP + N-Acetyl-D-Galactosamine => H+ + ADP + N-Acetyl-D-Galactosamine 1-Phosphate  (cytosol)

2. UDP-N-Acetylgalactosamine Diphosphorylase (UAGALDP), EC 2.7.7.83
   H+ + N-Acetyl-D-Galactosamine 1-Phosphate + Uridine-5?-TrIphosphate => Diphosphate + Uridine-5'-Diphosphate-N-Acetyl-D-Galactosamine  (cytosol)

3. UDP-N-Acetylglucosamine 4-Epimerase (UAG4E), EC 5.1.3.2, 5.1.3.7
   Uridine-5'-Diphosphate-N-Acetyl-Alpha-D-Glucosamine <=> Uridine-5'-Diphosphate-N-Acetyl-D-Galactosamine  (cytosol)
   Genes: (GALE) or (GALE)

4. Chitinase (CHTNASE)
   2 H2O + Chitin => 3 N-Acetyl-D-Glucosamine  (cytosol)
   Genes: (CHIA) or (MANSC1) or (CHIT1)

5. N-Acetylglucosamine Kinase (ACGAMK), EC 2.7.1.59
   ATP + N-Acetyl-D-Glucosamine => H+ + ADP + N-Acetyl-D-Glucosamine 6-Phosphate  (cytosol)
   Genes: NAGK

6. Phosphoacetylglucosamine Mutase (ACGAMPM), EC 5.4.2.3
   N-Acetyl-D-Glucosamine 6-Phosphate <=> N-Acetyl-D-Glucosamine 1-Phosphate  (cytosol)
   Genes: PGM3

7. UDP-N-Acetylglucosamine Diphosphorylase (UAGDP), EC 2.7.7.23
   H+ + N-Acetyl-D-Glucosamine 1-Phosphate + Uridine-5?-TrIphosphate => Diphosphate + Uridine-5'-Diphosphate-N-Acetyl-Alpha-D-Glucosamine  (cytosol)
   Genes: (UAP1) or (UAP1L1)

8. N-Acetylglucosamine 2-Epimerase (ACGAM2E), EC 5.1.3.8
   N-Acetyl-D-Glucosamine <=> N-Acetyl-D-Mannosamine  (cytosol)
   Genes: RENBP

9. N-Acetylneuraminate Lyase (Reversible) (ACNMLr)
   N-Acetylneuraminate <=> Pyruvate + N-Acetyl-D-Mannosamine  (cytosol)

10. N-Acetyl-D-Mannosamine Kinase (AMANK), EC 2.7.1.60
   ATP + N-Acetyl-D-Mannosamine => H+ + ADP + N-Acetyl-D-Mannosamine 6-Phosphate  (cytosol)
   Genes: (GNE) or (NAGK)

11. N-Acetylneuraminate 9-Phosphate Pyruvate-Lyase (Pyruvate-Phosphorylating) (ACNAM9PL), EC 2.5.1.57
   H2O + N-Acetyl-D-Mannosamine 6-Phosphate + Phosphoenolpyruvate => Orthophosphate + N-Acetylneuraminate 9-Phosphate  (cytosol)
   Genes: NANS

12. N-Acetylneuraminate 9-Phosphate Phosphohydrolase (ACNAMPH), EC 3.1.3.29
   H2O + N-Acetylneuraminate 9-Phosphate => Orthophosphate + N-Acetylneuraminate  (cytosol)
   Genes: (NANP) or (ACP5) or (ACP6)

13. CMP Sialic Acid Synthase (CMPSAS)
   N-Acetylneuraminate + Cytidine-5'-Triphosphate => Diphosphate + Cytidine-5'-Monophosphate-N-Acetyl-Beta-Neuraminate  (cytosol)
   Genes: CMAS

14. Hexokinase (r0364), EC 2.7.1.1
   Deoxyadenosine Triphosphate + D-Glucosamine => H+ + D-Glucosamine-6-Phosphate + Deoxyadenosine Diphosphate  (cytosol)
   Genes: HK1 or HK2 or HK3

15. N-Acetylglucosamine-6-Phosphate Synthase (ACGAM6PSi)
   Acetyl Coenzyme A + D-Glucosamine-6-Phosphate => H+ + CoA + N-Acetyl-D-Glucosamine 6-Phosphate  (cytosol)
   Genes: GNPNAT1

16. Glucosamine-6-Phosphate Deaminase (G6PDA), EC 3.5.99.6
   H2O + D-Glucosamine-6-Phosphate => Ammonium + D-Fructose 6-Phosphate  (cytosol)
   Genes: (GNPDA2) or (GNPDA1)

17. Glutamine-Fructose-6-Phosphate Transaminase (GF6PTA), EC 2.6.1.16
   L-Glutamine + D-Fructose 6-Phosphate => L-Glutamate + D-Glucosamine-6-Phosphate  (cytosol)
   Genes: (GFPT1) or (GFPT2)

18. GDP-L-Fucose:NADP+ 4-Oxidoreductase (3, 5-Epimerizing) (r0782), EC 1.1.1.271
   H+ + NADH + Guanosine-5?-Diphosphate-4-Dehydro-6-Deoxy-Alpha-D-Mannose => NAD+ + Guanosine-5?-Diphosphate-L-Fucose  (cytosol)
   Genes: GFUS

19. UDP-D-Glucuronate Carboxy-Lyase (UDP-D-Xylose-Forming) (HMR_4124)
   H+ + Uridine-5?-Diphosphate-Glucuronate => CO2 + Uridine-5'-Diphosphate-Alpha-D-Xylose  (endoplasmic reticulum)
   Genes: UXS1